Vitamin B12 metabolism in Escherichia coli KTE70
Subsystem of AGORA2 Escherichia coli KTE70, a genome-scale metabolic model of Escherichia coli KTE70, version 2.01. It holds 21 reactions and 16 genes.

- adenosyl-cobyric acid + 1-Aminopropan-2-ol <-> Adenosyl cobinamide + Water in the cytosol. adenosylcobinamide amidohydrolase (EC 3.5.1.90), encoded by WP_001307158.1. MetaNetX MNXR81558.
- Adenosyl cobinamide + ATP -> Adenosyl cobinamide phosphate + ADP + proton in the cytosol. Adenosyl cobinamide kinase (EC 2.7.1.156), encoded by A1UC_RS00650 or (A1UC_RS24425 or WP_001570928.1). MetaNetX MNXR81559.
- Adenosyl cobinamide phosphate + GTP + proton -> Adenosine-GDP-cobinamide + Diphosphate in the cytosol. Adenosyl cobinamide phosphate guanyltransferase (EC 2.7.1.156), encoded by 1182677.3.2310_35.peg. MetaNetX MNXR356.
- Adenosine-GDP-cobinamide + N1-(alpha-D-ribosyl)-5,6-dimethylbenzimidazole -> Adenosylcobalamin + GMP + proton in the cytosol. Adenosylcobalamin 5-phosphate synthase (EC 3.1.3.73), encoded by 1182677.3.2309_37.peg. MetaNetX MNXR81563.
- ATP + Cob(I)alamin + proton <-> Adenosylcobalamin + triphosphate(5-) in the cytosol. cob(I)alamin adenosyltransferase (EC 2.5.1.17), no gene assigned. MetaNetX MNXR81874.
- ATP + Cobinamide + proton <-> Adenosyl cobinamide + triphosphate(5-) in the cytosol. Cobinamide adenyltransferase (EC 2.5.1.17), encoded by A1UC_RS21090 or A1UC_RS19640. MetaNetX MNXR81868.
- Adenosyl cobinamide + GTP -> Adenosyl cobinamide phosphate + GDP + proton in the cytosol. Adenosyl cobinamide kinase (GTP) (EC 2.7.1.156), encoded by A1UC_RS00650 or (WP_001570928.1 or A1UC_RS24425). MetaNetX MNXR85460.
- adenosyl-cobyric acid + 1-Aminopropan-2-ol + ATP -> Adenosyl cobinamide + ADP + proton + hydrogenphosphate in the cytosol. adenosylcobinamide-phosphate synthase (EC 6.3.1.10), encoded by 1182677.3.2614.peg. MetaNetX MNXR81553.
- adenosyl-cobyric acid + D-1-Aminopropan-2-ol O-phosphate + ATP -> Adenosyl cobinamide phosphate + ADP + proton + hydrogenphosphate in the cytosol. adenosylcobinamide-phosphate synthase (EC 6.3.1.10), encoded by 1182677.3.2614.peg. MetaNetX MNXR469.
- S-Adenosyl-L-methionine + cobalt-precorrin 4 -> S-Adenosyl-L-homocysteine + cobalt-precorrin 5 + proton in the cytosol. precorrin-4 C11-methyltransferase (EC 2.1.1.133), no gene assigned. MetaNetX MNXR68568.
- S-Adenosyl-L-methionine + Precorrin 1 <-> S-Adenosyl-L-homocysteine + dihydrosirohydrochlorin in the cytosol. S adenosyl L methionine precorrin 1 C methyltransferase, encoded by A1UC_RS10055. MetaNetX MNXR6043.
- S-Adenosyl-L-methionine + Uroporphyrinogen III <-> S-Adenosyl-L-homocysteine + proton + Precorrin 1 in the cytosol. S adenosyl L methionine uroporphyrinogen III C methyltransferase, encoded by A1UC_RS10055. MetaNetX MNXR5475.
- dihydrosirohydrochlorin + Nicotinamide adenine dinucleotide -> proton + Nicotinamide adenine dinucleotide - reduced + sirohydrochlorin in the cytosol. sirohydrochlorin dehydrogenase (NAD) (EC 1.3.1.76, 2.1.1.107), encoded by 1182677.3.4251_1_2.peg or 1182677.3.4251_1_2.peg. MetaNetX MNXR69898.
- Fe2+ + sirohydrochlorin -> 3 proton + Siroheme in the cytosol. sirohydrochlorin ferrochelatase (EC 2.1.1.107, 1.3.1.76, 4.99.1.4), encoded by A1UC_RS10055. MetaNetX MNXR69900.
- S-Adenosyl-L-methionine + cobalt-precorrin 5 + Water -> Acetaldehyde + S-Adenosyl-L-homocysteine + cobalt-precorrin 6 + proton in the cytosol. precorrin-5 C1-methyltransferase (EC 2.1.1.-), no gene assigned. MetaNetX MNXR68569.
- 2 S-Adenosyl-L-methionine + Coproporphyrinogen III -> 2 Carbon dioxide + 2 5-Deoxyadenosine + 2 L-methionine + Protoporphyrinogen IX in the cytosol. Oxygen Independent coproporphyrinogen-III oxidase (EC 1.3.99.22), encoded by A1UC_RS07300. MetaNetX MNXR1273.
- 3 Fumarate + Protoporphyrinogen IX -> Protoporphyrin + 3 Succinate in the cytosol. protoporphyrinogen oxidase (anaerobic) (EC 1.3.3.4), encoded by A1UC_RS07355. MetaNetX MNXR69778.
- 2 Cob(II)yrinate a,c diamide + Nicotinamide adenine dinucleotide - reduced -> 2 Cob(I)yrinate a,c diamide + proton + Nicotinamide adenine dinucleotide in the cytosol. cob(II)yrinic acid a,c-diamide reductase (EC 1.16.8.1), no gene assigned. MetaNetX MNXR71302.
- ATP + Cob(I)yrinate a,c diamide + proton -> Adenosyl cobyrinate diamide + triphosphate(5-) in the cytosol. cob(I)yrinic acid a,c-diamide adenosyltransferase (EC 2.5.1.17), encoded by 1182677.3.1222_29.peg or 1182677.3.925_31.peg. MetaNetX MNXR82082.
- ATP + L-threonine -> ADP + proton + L-Threonine O-3-phosphate in the cytosol. L threonine kinase (EC 2.7.1.177), no gene assigned. MetaNetX MNXR27465.
- N1-(5-Phospho-alpha-D-ribosyl)-5,6-dimethylbenzimidazole + Water -> hydrogenphosphate + N1-(alpha-D-ribosyl)-5,6-dimethylbenzimidazole in the cytosol. alpha-ribazole 5-phosphate phosphatase (EC 3.1.3.-), encoded by A1UC_RS21450. MetaNetX MNXR4671.

Genes: 1182677.3.2310_35.peg, WP_001307158.1, 1182677.3.2614.peg, A1UC_RS00650, A1UC_RS24425, WP_001570928.1, 1182677.3.2309_37.peg, A1UC_RS21090, A1UC_RS19640, A1UC_RS07300, 1182677.3.1222_29.peg, 1182677.3.925_31.peg, A1UC_RS10055, A1UC_RS07355, A1UC_RS21450, 1182677.3.4251_1_2.peg